Pathway: Glycolysis / Gluconeogenesis - Pseudomonas fluorescens Pf0-1
KEGG pathway pfo00010
Organism: Pseudomonas fluorescens Pf0-1 (Prokaryotes > Bacteria > other Gammaproteobacteria > Pseudomonas)
The steps and any description are KEGG's general ones. This genome's genes are matched to them by orthology.
Class: Metabolism > Carbohydrate metabolism

## Gluconeogenesis, oxaloacetate => fructose-6P (module M00003, complete in this genome)
Step 1: Oxaloacetate => Phosphoenolpyruvate. ATP + Oxaloacetate <=> ADP + Phosphoenolpyruvate + CO2 (R00341, EC 4.1.1.49). Catalysed by phosphoenolpyruvate carboxykinase (ATP): Pfl01_0268.
Step 2: Phosphoenolpyruvate <=> 2-Phospho-D-glycerate. 2-Phospho-D-glycerate <=> Phosphoenolpyruvate + H2O (R00658, EC 4.2.1.11). Catalysed by enolase 1/2/3: Pfl01_1121.
Step 3: 2-Phospho-D-glycerate <=> 3-Phospho-D-glycerate (R01518, EC 5.4.2.12). Catalysed by 2,3-bisphosphoglycerate-independent phosphoglycerate mutase: Pfl01_0333.
Step 4: 3-Phospho-D-glycerate <=> 3-Phospho-D-glyceroyl phosphate. ATP + 3-Phospho-D-glycerate <=> ADP + 3-Phospho-D-glyceroyl phosphate (R01512, EC 2.7.2.3). Catalysed by phosphoglycerate kinase: pgk (Pfl01_5265).
Step 5: 3-Phospho-D-glyceroyl phosphate <=> D-Glyceraldehyde 3-phosphate. D-Glyceraldehyde 3-phosphate + Orthophosphate + NAD+ <=> 3-Phospho-D-glyceroyl phosphate + NADH + H+ (R01061, EC 1.2.1.12). Catalysed by glyceraldehyde 3-phosphate dehydrogenase (phosphorylating): Pfl01_3865, gapA (Pfl01_4376).
Step 6: D-Glyceraldehyde 3-phosphate <=> Glycerone phosphate (R01015, EC 5.3.1.1). Catalysed by triosephosphate isomerase (TIM): tpiA (Pfl01_0775).
Step 7: Glycerone phosphate + D-Glyceraldehyde 3-phosphate <=> D-Fructose 1,6-bisphosphate. D-Fructose 1,6-bisphosphate <=> Glycerone phosphate + D-Glyceraldehyde 3-phosphate (R01068, EC 4.1.2.13). Catalysed by fructose-bisphosphate aldolase, class II: fba (Pfl01_5262), Pfl01_5259.
Step 8: D-Fructose 1,6-bisphosphate => D-Fructose 6-phosphate. D-Fructose 1,6-bisphosphate + H2O <=> D-Fructose 6-phosphate + Orthophosphate (R00762, EC 3.1.3.11). Catalysed by fructose-1,6-bisphosphatase I: Pfl01_0352.

## Pyruvate oxidation, pyruvate => acetyl-CoA (module M00307, complete in this genome)
Step 1: Pyruvate + Thiamin diphosphate => 2-(alpha-Hydroxyethyl)thiamine diphosphate. Pyruvate + Thiamin diphosphate <=> 2-(alpha-Hydroxyethyl)thiamine diphosphate + CO2 (R00014, EC 1.2.4.1). Catalysed by pyruvate dehydrogenase E1 component: Pfl01_0463.
Step 2: 2-(alpha-Hydroxyethyl)thiamine diphosphate + Enzyme N6-(lipoyl)lysine <=> [Dihydrolipoyllysine-residue acetyltransferase] S-acetyldihydrolipoyllysine + Thiamin diphosphate (R03270, EC 1.2.4.1). Catalysed by pyruvate dehydrogenase E1 component: Pfl01_0463.
Step 3: [Dihydrolipoyllysine-residue acetyltransferase] S-acetyldihydrolipoyllysine <=> Acetyl-CoA + Enzyme N6-(dihydrolipoyl)lysine. Acetyl-CoA + Enzyme N6-(dihydrolipoyl)lysine <=> CoA + [Dihydrolipoyllysine-residue acetyltransferase] S-acetyldihydrolipoyllysine (R02569, EC 2.3.1.12). Catalysed by pyruvate dehydrogenase E2 component (dihydrolipoyllysine-residue acetyltransferase): Pfl01_0462.
Alternative to steps 1-3: Pyruvate => Acetyl-CoA. Pyruvate + CoA + NAD+ <=> Acetyl-CoA + CO2 + NADH + H+ (R00209, EC 1.2.1.104). Catalysed by pyruvate dehydrogenase E1 component: Pfl01_0463; dihydrolipoyl dehydrogenase: lpdA (Pfl01_5671), Pfl01_3466, Pfl01_1616; pyruvate dehydrogenase E2 component (dihydrolipoyllysine-residue acetyltransferase): Pfl01_0462.
Step 4: Enzyme N6-(dihydrolipoyl)lysine <=> Enzyme N6-(lipoyl)lysine. Enzyme N6-(dihydrolipoyl)lysine + NAD+ <=> Enzyme N6-(lipoyl)lysine + NADH + H+ (R07618, EC 1.8.1.4). Catalysed by dihydrolipoyl dehydrogenase: lpdA, Pfl01_3466, Pfl01_1616.

## Glycolysis (Embden-Meyerhof pathway), glucose => pyruvate (module M00001, partly present)
Step 1: alpha-D-Glucose => alpha-D-Glucose 6-phosphate. ATP + alpha-D-Glucose <=> ADP + alpha-D-Glucose 6-phosphate (R01786, EC 2.7.1.2). Catalysed by glucokinase: glk (Pfl01_4374).
Step 2: alpha-D-Glucose 6-phosphate <=> D-Fructose 6-phosphate (R13199, EC 5.3.1.9). Catalysed by glucose-6-phosphate isomerase: pgi (Pfl01_4813).
Step 3: D-Fructose 6-phosphate => D-Fructose 1,6-bisphosphate. Reaction R00756 or R05805. No gene is listed for this step.
Step 4: D-Fructose 1,6-bisphosphate <=> Glycerone phosphate + D-Glyceraldehyde 3-phosphate. Reaction R01068 (fba, Pfl01_5259), as in step 7 of module M00003.
Step 5: Glycerone phosphate <=> D-Glyceraldehyde 3-phosphate. Reaction R01015 (tpiA), as in step 6 of module M00003.
Step 6: D-Glyceraldehyde 3-phosphate <=> 3-Phospho-D-glyceroyl phosphate. Reaction R01061 (Pfl01_3865, gapA), as in step 5 of module M00003.
Step 7: 3-Phospho-D-glyceroyl phosphate <=> 3-Phospho-D-glycerate. Reaction R01512 (pgk), as in step 4 of module M00003.
Step 8: 3-Phospho-D-glycerate <=> 2-Phospho-D-glycerate. Reaction R01518 (Pfl01_0333), as in step 3 of module M00003.
Step 9: 2-Phospho-D-glycerate <=> Phosphoenolpyruvate. Reaction R00658 (Pfl01_1121), as in step 2 of module M00003.
Step 10: Phosphoenolpyruvate => Pyruvate. ATP + Pyruvate <=> ADP + Phosphoenolpyruvate (R00200, EC 2.7.1.40). Catalysed by pyruvate kinase: pykA (Pfl01_4448), Pfl01_1594.

## Further reactions
alpha-D-Glucose <=> beta-D-Glucose (R01602, EC 5.1.3.3). Catalysed by aldose 1-epimerase: Pfl01_3731.
beta-D-Glucose => beta-D-Glucose 6-phosphate. ATP + beta-D-Glucose <=> ADP + beta-D-Glucose 6-phosphate (R01600, EC 2.7.1.2). Catalysed by glucokinase: glk.
alpha-D-Glucose 6-phosphate <=> beta-D-Glucose 6-phosphate (R02739, EC 5.1.3.15, 5.3.1.9). Catalysed by glucose-6-phosphate 1-epimerase: Pfl01_5618; glucose-6-phosphate isomerase: pgi.
alpha-D-Glucose 6-phosphate <=> beta-D-Fructose 6-phosphate (R02740, EC 5.3.1.9). Catalysed by glucose-6-phosphate isomerase: pgi.
D-Glyceraldehyde 3-phosphate => 3-Phospho-D-glycerate. D-Glyceraldehyde 3-phosphate + NADP+ + H2O <=> 3-Phospho-D-glycerate + NADPH + H+ (R01058, EC 1.2.1.9). Catalysed by glyceraldehyde-3-phosphate dehydrogenase (NADP+): Pfl01_2492.
Pyruvate <=> Phosphoenolpyruvate. ATP + Pyruvate + H2O <=> AMP + Phosphoenolpyruvate + Orthophosphate (R00199, EC 2.7.9.2). Catalysed by pyruvate, water dikinase: Pfl01_1770.
Acetate => Acetyl-CoA. ATP + Acetate + CoA <=> AMP + Diphosphate + Acetyl-CoA (R00235, EC 6.2.1.1). Catalysed by acetyl-CoA synthetase: acs (Pfl01_4814), Pfl01_2870, acs (Pfl01_4293).
Acetaldehyde <=> Acetate. Acetaldehyde + NAD+ + H2O <=> Acetate + NADH + H+ (R00710, EC 1.2.1.3). Catalysed by aldehyde dehydrogenase (NAD+): Pfl01_2261.
Acetaldehyde <=> Acetate. Acetaldehyde + NADP+ + H2O <=> Acetate + NADPH + H+ (R00711, EC 1.2.1.-). Catalysed by aldehyde dehydrogenase: acoD (Pfl01_4989).
Ethanol <=> Acetaldehyde. Ethanol + NADP+ <=> Acetaldehyde + NADPH + H+ (R00746, EC 1.1.1.2). Catalysed by alcohol/geraniol dehydrogenase (NADP+): Pfl01_2347; alcohol dehydrogenase (NADP+): Pfl01_4120.
Ethanol <=> Acetaldehyde. Ethanol + NAD+ <=> Acetaldehyde + NADH + H+ (R00754, EC 1.1.1.1). Catalysed by S-(hydroxymethyl)glutathione dehydrogenase / alcohol dehydrogenase: Pfl01_1125; alcohol dehydrogenase: Pfl01_1311.
D-Glucose 1-phosphate <=> alpha-D-Glucose 6-phosphate (R00959, EC 5.4.2.2). Catalysed by phosphoglucomutase: Pfl01_2670; phosphomannomutase / phosphoglucomutase: pgm (Pfl01_5542).
Ethanol => Acetaldehyde. Ethanol + Ubiquinone <=> Acetaldehyde + Ubiquinol (R09479, EC 1.1.5.5). Catalysed by alcohol dehydrogenase (quinone), cytochrome c subunit: Pfl01_0084.

## Modules complete in this genome
Glycolysis, core module involving three-carbon compounds (M00002)
Gluconeogenesis, oxaloacetate => fructose-6P (M00003)
Pyruvate oxidation, pyruvate => acetyl-CoA (M00307)
